One subsystem of SRR9274730.asm1 (Gibbons-Lab/2021_microbiome_course_data), a genome-scale metabolic model of an organism or community that the file does not name: 13 reactions and 17 genes.
The model file names no subsystems; reactions are grouped by the subsystem or pathway that their identifiers have in BiGG, VMH, KEGG or MetaCyc, so a group may be only a fragment of its pathway.

reaction | equation | compartment | EC | gene rule | PMID
(S)-alpha-hydroxyglutarate dehydrogenase | (S)-2-Hydroxyglutarate + Nicotinamide adenine dinucleotide <=> 2-Oxoglutarate + H+ + Nicotinamide adenine dinucleotide - reduced | cytosol | 1.1.1.272, 1.1.1.399 | k141_52_68 | -
D-serine dehydrogenase | Nicotinamide adenine dinucleotide phosphate + D-Serine <=> 2-Aminomalonate semialdehyde + H+ + Nicotinamide adenine dinucleotide phosphate - reduced | cytosol | - | k141_11_7 | -
L-serine dehydrogenase | Nicotinamide adenine dinucleotide phosphate + L-Serine <=> 2-Aminomalonate semialdehyde + H+ + Nicotinamide adenine dinucleotide phosphate - reduced | cytosol | 1.1.1.276 | k141_11_7 | -
Glycerate kinase | ATP + (R)-Glycerate => D-Glycerate 2-phosphate + ADP + H+ | cytosol | 2.7.1.165, 2.7.1.31 | k141_47_65 | -
Homoserine dehydrogenase  NADH   irreversible | L-Aspartate 4-semialdehyde + H+ + Nicotinamide adenine dinucleotide - reduced => L-Homoserine + Nicotinamide adenine dinucleotide | cytosol | 1.1.1.3 | k141_73_5 | -
Phosphoglycerate dehydrogenase | 3-Phospho-D-glycerate + Nicotinamide adenine dinucleotide => 3-Phosphohydroxypyruvate + H+ + Nicotinamide adenine dinucleotide - reduced | cytosol | 1.1.1.95 | k141_11_20 or k141_133_34 or k141_42_11 or k141_52_68 | -
Phosphoserine transaminase | 3-Phosphohydroxypyruvate + L-Glutamate => 2-Oxoglutarate + O-Phospho-L-serine | cytosol | 2.6.1.52 | k141_25_37 or k141_42_12 | -
Phosphoserine phosphatase (L-serine) | H2O + O-Phospho-L-serine => Phosphate + L-Serine | cytosol | 3.1.3.3 | k141_55_17 | -
Glycine hydroxymethyltransferase, reversible | L-Serine + 5,6,7,8-Tetrahydrofolate <=> Glycine + H2O + 5,10-Methylenetetrahydrofolate | cytosol | 2.1.2.1 | k141_61_36 | -
Glycine C-acetyltransferase | Acetyl-CoA + Glycine <=> L-2-Amino-3-oxobutanoate + Coenzyme A | cytosol | 2.3.1.29, 2.3.1.37 | k141_12_12 | -
L-serine deaminase | L-Serine => Ammonium + Pyruvate | cytosol | 4.3.1.15, 4.3.1.17, 4.3.1.19 | k141_34_10 or k141_52_51 | -
D-serine deaminase | D-Serine => Ammonium + Pyruvate | cytosol | 4.3.1.18 | k141_34_10 | -
L-threonine dehydrogenase | Nicotinamide adenine dinucleotide + L-Threonine => L-2-Amino-3-oxobutanoate + H+ + Nicotinamide adenine dinucleotide - reduced | cytosol | 1.1.1.103 | k141_108_13 or k141_12_13 or k141_63_25 | -

Subsystem: Glycine and Serine Metabolism